starch biosynthesis in an organism or community that the file does not name
Subsystem of Pelethosoma_sp944332155_corn_gapFilled_adapted (ParkinsonLab/Chicken_microbiome), a genome-scale metabolic model of an organism or community that the file does not name. It holds 5 reactions and 1 gene.

1. alpha-D-Glucose 1-phosphate 1,6-phosphomutase, EC 5.4.2.2, 2.7.5.1
   Glucose-1-phosphate ⇌ D-glucose-6-phosphate  (cytosol)
   Genes: k141_224_19053_17740

2. D-Ribose 1,5-phosphomutase, EC 5.4.2.2, 2.7.5.1
   Ribose 1-phosphate ⇌ ribose-5-phosphate  (cytosol)
   Genes: k141_224_19053_17740

3. alpha-D-Hexose 1-phosphate 1,6-phosphomutase, EC 5.4.2.2, 2.7.5.1
   alpha-D-Hexose 1-phosphate ⇌ alpha-D-Hexose 6-phosphate  (cytosol)
   Genes: k141_224_19053_17740

4. alpha-D-glucose 1,6-phosphomutase, EC 5.4.2.2, 2.7.5.1
   Glucose-1-phosphate ⇌ beta-D-Glucose 6-phosphate  (cytosol)
   Genes: k141_224_19053_17740

5. D-Ribose 1,5-phosphomutase, EC 5.4.2.2, 2.7.5.1
   Ribose 1-phosphate ⇌ alpha-D-Ribose 5-phosphate  (cytosol)
   Genes: k141_224_19053_17740